A KEGG organism pathway
Organism: Streptococcus agalactiae NGBS061 (Prokaryotes > Bacteria > Bacilli > Streptococcus)
Projected from a reference pathway through KEGG orthologs, so not all of it need apply to this organism.

Genes:
EN72_07390: mevalonate kinase [K00869; EC 2.7.1.36]
EN72_04680: superoxide dismutase [K04564; EC 1.15.1.1]

The pathway described above: Peroxisome - Streptococcus agalactiae NGBS061
KEGG pathway sage04146
Class: Cellular Processes > Transport and catabolism

Peroxisomes are essential organelles that play a key role in redox signalling and lipid homeostasis. They contribute to many crucial metabolic processes such as fatty acid oxidation, biosynthesis of ether lipids and free radical detoxification. The biogenesis of peroxisomes starts with the early peroxins PEX3, PEX16 and PEX19 and proceeds via several steps. The import of membrane proteins into peroxisomes needs PEX19 for recognition, targeting and insertion via docking at PEX3. Matrix proteins in the cytosol are recognized by peroxisomal targeting signals (PTS) and transported to the docking complex at the peroxisomal membrane. Peroxisomes' deficiencies lead to severe and often fatal inherited peroxisomal disorders (PD). PDs are usually classified in two groups. The first group is disorders of peroxisome biogenesis which include Zellweger syndrome, and the second group is single peroxisomal enzyme deficiencies.
